One subsystem of GCF_020709535.1 (pascalaldo/bigg_models_data), a genome-scale metabolic model of an organism or community that the file does not name: 3 reactions and 2 genes.
The model file names no subsystems; reactions are grouped by the subsystem or pathway that their identifiers have in BiGG, VMH, KEGG or MetaCyc, so a group may be only a fragment of its pathway.

1. SERDA
   L-Serine => 2-aminoprop-2-enoate + H2O + H+  (cytosol)
   Genes: CLOINNGCF_020709535_03490

2. APDH
   2-aminoprop-2-enoate + H2O + H+ => Ammonium + Pyruvate  (cytosol)

3. Serine racemase, EC 5.1.1.10, 5.1.1.18
   L-Serine <=> D-Serine  (cytosol)
   Genes: CLOINNGCF_020709535_08610

Subsystem: Glycine, serine and threonine metabolism